One subsystem of Rhodobacter sphaeroides 265 (YiannisVasilas/Project), a genome-scale metabolic model of Cereibacter sphaeroides: 16 reactions and 21 genes.
The model file names no subsystems; reactions are grouped by the subsystem or pathway that their identifiers have in BiGG, VMH, KEGG or MetaCyc, so a group may be only a fragment of its pathway.

1. NUDIX hydrolase, EC 3.6.1.22
   H2O + NAD -> AMP + 2 H + NicotinamideD-ribonucleotide  (cytosol)
   Genes: 73_104 or 11_12

2. 5-nucleotidase, EC 3.1.3.5
   H2O + NicotinamideD-ribonucleotide -> Orthophosphate + N-Ribosylnicotinamide  (cytosol)
   Genes: 73_105 or 111_178 or 68_13 or 113_143

3. purine nucleoside phosphorylase, EC 2.4.2.1
   Orthophosphate + N-Ribosylnicotinamide -> H + Nicotinamide + alpha-D-Ribose1-phosphate  (cytosol)
   Genes: 21_2 or 111_223

4. nucleoside hydrolase, EC 3.2.2.1
   H2O + N-Ribosylnicotinamide <-> H + D-Ribose + Nicotinamide  (cytosol)

5. pyrazinamidase/nicotinamidase, EC 3.5.1.19
   H2O + Nicotinamide -> NH3 + Nicotinate  (cytosol)
   Genes: 107_116

6. nicotinate phosphoribosyltransferase, EC 2.4.2.11
   Diphosphate + NicotinateD-ribonucleotide <-> H + 5-Phospho-alpha-D-ribose1-diphosphate + Nicotinate  (cytosol)

7. quinolinate phosphoribosyl transferase, EC 2.4.2.19
   CO2 + Diphosphate + NicotinateD-ribonucleotide <-> 2 H + 5-Phospho-alpha-D-ribose1-diphosphate + Pyridine-2,3-dicarboxylate  (cytosol)
   Genes: 21_2 or 111_223

8. nicotinic acid mononucleotide adenylyltransferase, EC 2.7.7.18
   ATP + H + NicotinamideD-ribonucleotide <-> NAD + Diphosphate  (cytosol)
   Genes: 38_11 or 42_10 or 83_51

9. inorganic polyphosphate/ATP-NAD kinase, EC 2.7.1.23
   ATP + NAD <-> NADP + ADP + H  (cytosol)
   Genes: 127_23

10. L-aspartate oxidase, EC 1.4.3.16
   Oxygen + L-Aspartate -> H2O2 + H + Iminoaspartate  (cytosol)
   Genes: 112_9 or 68_35

11. methylitaconate Delta-isomerase, EC 5.3.3.6
   2-methylene-3-methylsuccinate -> dimethylmaleate  (cytosol)
   Genes: 113_42 or 113_13

12. 5-nucleotidase, EC 3.1.3.5
   H2O + NicotinateD-ribonucleotide -> Orthophosphate + NicotinateD-ribonucleoside  (cytosol)
   Genes: 73_105 or 111_178 or 68_13 or 113_143

13. purine nucleoside phosphorylase, EC 2.4.2.1
   Orthophosphate + NicotinateD-ribonucleoside -> H + Nicotinate + alpha-D-Ribose1-phosphate  (cytosol)
   Genes: 21_2 or 111_223

14. nicotinic acid mononucleotide adenylyltransferase, EC 2.7.7.18
   ATP + H + NicotinateD-ribonucleotide <-> Diphosphate + Deamino-NAD  (cytosol)
   Genes: 38_11 or 42_10 or 83_51

15. NAD synthetase, EC 6.3.1.5
   ATP + NH3 + Deamino-NAD -> NAD + Diphosphate + AMP + H  (cytosol)
   Genes: 111_106 or 133_58 or 86_13 or 41_18

16. not defined, EC 3.6.1.22
   H2O + Deamino-NAD -> AMP + 2 H + NicotinateD-ribonucleotide  (cytosol)
   Genes: 73_104 or 11_12

Genes: 73_105, 111_178, 68_13, 113_143, 21_2, 111_223, 107_116, 38_11, 42_10, 83_51, 111_106, 133_58, 86_13, 41_18, 73_104, 11_12, 127_23, 112_9, 68_35, 113_42, 113_13

Subsystem: Nicotinate and nicotinamide metabolism